Cardiolipin Biosynthesis CL(i-12:0/22:0/i-22:0/23:0) (SMP0339760, PW345498)

Organism: Mus musculus
Category: Metabolite Pathway / Metabolic
Propagated by homology from PW255102

Description:
Cardiolipin (CL) is an important component of the inner mitochondrial membrane where it constitutes about 20% of the total lipid composition. It is essential for the optimal function of numerous enzymes that are involved in mitochondrial energy metabolism (Wikipedia). Cardiolipin biosynthesis occurs mainly in the mitochondria, but there also exists an alternative synthesis route for CDP-diacylglycerol that takes place in the endoplasmic reticulum. This second route may supplement this pathway. All membrane-localized enzymes are coloured dark green in the image. First, dihydroxyacetone phosphate (or glycerone phosphate) from glycolysis is used by the cytosolic enzyme glycerol-3-phosphate dehydrogenase [NAD(+)] to synthesize sn-glycerol 3-phosphate. Second, the mitochondrial outer membrane enzyme glycerol-3-phosphate acyltransferase esterifies an acyl-group to the sn-1 position of sn-glycerol 3-phosphate to form 1-acyl-sn-glycerol 3-phosphate (lysophosphatidic acid or LPA). Third, the enzyme 1-acyl-sn-glycerol-3-phosphate acyltransferase converts LPA into phosphatidic acid (PA or 1,2-diacyl-sn-glycerol 3-phosphate) by esterifying an acyl-group to the sn-2 position of the glycerol backbone. PA is then transferred to the inner mitochondrial membrane to continue cardiolipin synthesis. Fourth, magnesium-dependent phosphatidate cytidylyltransferase catalyzes the conversion of PA into CDP-diacylglycerol. Fifth, CDP-diacylglycerol--glycerol-3-phosphate 3-phosphatidyltransferase synthesizes phosphatidylglycerophosphate (PGP). Sixth, phosphatidylglycerophosphatase and protein-tyrosine phosphatase dephosphorylates PGP to form phosphatidylglycerol (PG). Last, cardiolipin synthase catalyzes the synthesis of cardiolipin by transferring a phosphatidyl group from a second CDP-diacylglycerol to PG. It requires a divalent metal cation cofactor.

Proteins:
Glycerol-3-phosphate dehydrogenase [NAD(+)], cytoplasmic (Gpd1, P13707); Glycerol-3-phosphate dehydrogenase [NAD(+)], cytoplasmic (Gpd1, Q5DTS5); 1-Acyl-sn-glycerol-3-phosphate acyltransferase epsilon (Agpat5, Q9D1E8); 1-acyl-sn-glycerol-3-phosphate acyltransferase epsilon (Agpat5, Q8CGN6); Phosphatidate cytidylyltransferase 2 (Cds2, Q99L43); Phosphatidate cytidylyltransferase 2 (Cds2, Q6NSU1); CDP-diacylglycerol--glycerol-3-phosphate 3-phosphatidyltransferase, mitochondrial (Pgs1, Q8BHF7); CDP-diacylglycerol--glycerol-3-phosphate 3-phosphatidyltransferase, mitochondrial (Pgs1, Q8R4R7); Phosphatidylglycerophosphatase and protein-tyrosine phosphatase 1 (Ptpmt1, Q66GT5); Phosphatidylglycerophosphatase and protein-tyrosine phosphatase 1 (Ptpmt1, Q9D622); Glycerol-3-phosphate acyltransferase; Cardiolipin synthase

Genes in the diagram:
Gpam, Crls1

Metabolites:
Coenzyme A; Cytidine monophosphate; Cytidine triphosphate; Dihydroxyacetone phosphate; Docosanoyl-CoA; Glycerol 3-phosphate; Hydrogen Ion; Isododecanoyl-CoA; LysoPA(i-12:0/0:0); NAD; NADH; PG(16:0/16:0); Phosphate; Pyrophosphate; Water

Reactions among these elements:
1. Dihydroxyacetone phosphate + NADH => Glycerol 3-phosphate + NAD; catalysed by Glycerol-3-phosphate dehydrogenase [NAD(+)], cytoplasmic (Gpd1)
2. Isododecanoyl-CoA + Glycerol 3-phosphate => Coenzyme A + LysoPA(i-12:0/0:0); catalysed by Glycerol-3-phosphate acyltransferase

References:
PMID 3027100, PMID 3755721, PMID 3015943, PMID 1721057, PMID 16682971, PMID 16141072